One subsystem of AGORA2 Escherichia coli str clone D i14, a genome-scale metabolic model of Escherichia coli str clone D i14, version 2.01: 3 reactions and 2 genes.

- NADH + 2 Nitric oxide + 2 O2 => H+ + NAD+ + 2 Nitrate in the cytosol. nitric oxide dioxygenase (EC 1.14.12.17), encoded by 885275.3.2746_88.peg.
- NADPH + 2 Nitric oxide + 2 O2 => H+ + NADP+ + 2 Nitrate in the cytosol. nitric oxide dioxygenase (EC 1.14.12.17), encoded by 885275.3.2746_88.peg.
- H2O + 2 H+ + (-)-Ureidoglycolate => CO2 + glyoxylate + 2 Ammonium in the cytosol. Ureidoglycolate hydrolase (EC 3.5.3.19), encoded by I14_RS02885.

Subsystem: Nitrogen metabolism